One subsystem of Genome-scale metabolic model for hepatocytes, iHepatocytes2322 (SysBioChalmers/EnzymeConstrained_humanModels), a genome-scale metabolic model of an organism or community that the file does not name: 1547 reactions and 257 genes (part 4 of 7).

- glycine [compartment s] + Na+ [compartment s] + phenylalanine [cytosol] -> glycine [cytosol] + Na+ [cytosol] + phenylalanine [compartment s]. HMR_5592, encoded by SLC7A6 or SLC7A5.
- glycine [cytosol] + Na+ [compartment s] + phenylalanine [compartment s] -> glycine [compartment s] + Na+ [cytosol] + phenylalanine [cytosol]. HMR_5677, encoded by SLC7A6.
- glycine [compartment s] + Na+ [compartment s] + tyrosine [cytosol] -> glycine [cytosol] + Na+ [cytosol] + tyrosine [compartment s]. HMR_5593, encoded by SLC7A6 or SLC7A5.
- glycine [cytosol] + Na+ [compartment s] + tyrosine [compartment s] -> glycine [compartment s] + Na+ [cytosol] + tyrosine [cytosol]. HMR_5692, encoded by SLC7A6.
- glycine [compartment s] + leucine [cytosol] + Na+ [compartment s] -> glycine [cytosol] + leucine [compartment s] + Na+ [cytosol]. HMR_5595, encoded by SLC7A6 or SLC7A5.
- glycine [cytosol] + leucine [compartment s] + Na+ [compartment s] -> glycine [compartment s] + leucine [cytosol] + Na+ [cytosol]. HMR_5722, encoded by SLC7A6.
- glycine [compartment s] + Na+ [compartment s] + proline [cytosol] -> glycine [cytosol] + Na+ [cytosol] + proline [compartment s]. HMR_5596, encoded by SLC7A6 or SLC7A5.
- glycine [cytosol] + Na+ [compartment s] + proline [compartment s] -> glycine [compartment s] + Na+ [cytosol] + proline [cytosol]. HMR_5737, encoded by SLC7A6.
- glycine [compartment s] + Na+ [compartment s] + valine [cytosol] -> glycine [cytosol] + Na+ [cytosol] + valine [compartment s]. HMR_5598, encoded by SLC7A6 or SLC7A5.
- glycine [cytosol] + Na+ [compartment s] + valine [compartment s] -> glycine [compartment s] + Na+ [cytosol] + valine [cytosol]. HMR_5767, encoded by SLC7A6.
- glycine [compartment s] + Na+ [compartment s] + threonine [cytosol] -> glycine [cytosol] + Na+ [cytosol] + threonine [compartment s]. HMR_5599, encoded by SLC7A6 or SLC7A5.
- glycine [cytosol] + Na+ [compartment s] + threonine [compartment s] -> glycine [compartment s] + Na+ [cytosol] + threonine [cytosol]. HMR_5782, encoded by SLC7A6.
- glycine [compartment s] + homoserine [cytosol] + Na+ [compartment s] -> glycine [cytosol] + homoserine [compartment s] + Na+ [cytosol]. HMR_5600, encoded by SLC7A6 or SLC7A5.
- glycine [cytosol] + homoserine [compartment s] + Na+ [compartment s] -> glycine [compartment s] + homoserine [cytosol] + Na+ [cytosol]. HMR_5797, encoded by SLC7A6.
- glycine [compartment s] + isoleucine [cytosol] + Na+ [compartment s] -> glycine [cytosol] + isoleucine [compartment s] + Na+ [cytosol]. HMR_5601, encoded by SLC7A6 or SLC7A5.
- glycine [cytosol] + isoleucine [compartment s] + Na+ [compartment s] -> glycine [compartment s] + isoleucine [cytosol] + Na+ [cytosol]. HMR_5812, encoded by SLC7A6.
- glycine [compartment s] + lysine [cytosol] + Na+ [compartment s] -> glycine [cytosol] + lysine [compartment s] + Na+ [cytosol]. HMR_5827, encoded by SLC7A6.
- glycine [cytosol] + lysine [compartment s] -> glycine [compartment s] + lysine [cytosol]. HMR_5907, encoded by SLC7A9 or SLC7A6 or SLC3A1.
- glycine [compartment s] + Na+ [compartment s] + ornithine [cytosol] -> glycine [cytosol] + Na+ [cytosol] + ornithine [compartment s]. HMR_5829, encoded by SLC7A6.
- glycine [cytosol] + ornithine [compartment s] -> glycine [compartment s] + ornithine [cytosol]. HMR_5939, encoded by SLC7A9 or SLC7A6 or SLC3A1.
- glycine [compartment s] + histidine [cytosol] + Na+ [compartment s] -> glycine [cytosol] + histidine [compartment s] + Na+ [cytosol]. HMR_5830, encoded by SLC7A6.
- D-alanine [cytosol] + glycine [compartment s] <-> D-alanine [compartment s] + glycine [cytosol]. HMR_7644, encoded by SLC7A10 or SLC3A2.
- D-alanine [cytosol] + glutamine [compartment s] <-> D-alanine [compartment s] + glutamine [cytosol]. HMR_7643, encoded by SLC7A10 or SLC3A2.
- D-alanine [compartment s] + H+ [compartment s] -> D-alanine [cytosol] + H+ [cytosol]. HMR_7645, encoded by SLC36A1.
- D-alanine [compartment s] -> D-alanine [cytosol]. HMR_9190, encoded by SLC7A10 or SLC3A2.
- glutamine [cytosol] + leucine [compartment s] + Na+ [compartment s] -> glutamine [compartment s] + leucine [cytosol] + Na+ [cytosol]. HMR_5724, encoded by SLC7A6.
- glutamine [compartment s] + leucine [cytosol] + Na+ [compartment s] -> glutamine [cytosol] + leucine [compartment s] + Na+ [cytosol]. HMR_5625, encoded by SLC7A6 or SLC7A5.
- glutamine [cytosol] + Na+ [compartment s] + proline [compartment s] -> glutamine [compartment s] + Na+ [cytosol] + proline [cytosol]. HMR_5739, encoded by SLC7A6.
- glutamine [compartment s] + Na+ [compartment s] + proline [cytosol] -> glutamine [cytosol] + Na+ [cytosol] + proline [compartment s]. HMR_5626, encoded by SLC7A6 or SLC7A5.
- glutamine [cytosol] + Na+ [compartment s] + valine [compartment s] -> glutamine [compartment s] + Na+ [cytosol] + valine [cytosol]. HMR_5769, encoded by SLC7A6.
- glutamine [compartment s] + Na+ [compartment s] + valine [cytosol] -> glutamine [cytosol] + Na+ [cytosol] + valine [compartment s]. HMR_5628, encoded by SLC7A6 or SLC7A5.
- glutamine [cytosol] + Na+ [compartment s] + threonine [compartment s] -> glutamine [compartment s] + Na+ [cytosol] + threonine [cytosol]. HMR_5784, encoded by SLC7A6 or SLC1A5.
- glutamine [compartment s] + Na+ [compartment s] + threonine [cytosol] -> glutamine [cytosol] + Na+ [cytosol] + threonine [compartment s]. HMR_5629, encoded by SLC7A6 or SLC1A5.
- glutamine [cytosol] + homoserine [compartment s] + Na+ [compartment s] -> glutamine [compartment s] + homoserine [cytosol] + Na+ [cytosol]. HMR_5799, encoded by SLC7A6.
- glutamine [compartment s] + homoserine [cytosol] + Na+ [compartment s] -> glutamine [cytosol] + homoserine [compartment s] + Na+ [cytosol]. HMR_5630, encoded by SLC7A6 or SLC7A5.
- glutamine [cytosol] + isoleucine [compartment s] + Na+ [compartment s] -> glutamine [compartment s] + isoleucine [cytosol] + Na+ [cytosol]. HMR_5814, encoded by SLC7A6.
- glutamine [compartment s] + isoleucine [cytosol] + Na+ [compartment s] -> glutamine [cytosol] + isoleucine [compartment s] + Na+ [cytosol]. HMR_5631, encoded by SLC7A6 or SLC7A5.
- glutamine [cytosol] + lysine [compartment s] -> glutamine [compartment s] + lysine [cytosol]. HMR_5909, encoded by SLC7A9 or SLC7A6 or SLC3A1.
- glutamine [compartment s] + lysine [cytosol] + Na+ [compartment s] -> glutamine [cytosol] + lysine [compartment s] + Na+ [cytosol]. HMR_5837, encoded by SLC7A6.
- glutamine [cytosol] + ornithine [compartment s] -> glutamine [compartment s] + ornithine [cytosol]. HMR_5941, encoded by SLC7A9 or SLC7A6 or SLC3A1.
- glutamine [compartment s] + Na+ [compartment s] + ornithine [cytosol] -> glutamine [cytosol] + Na+ [cytosol] + ornithine [compartment s]. HMR_5839, encoded by SLC7A6.
- glutamine [cytosol] + histidine [compartment s] -> glutamine [compartment s] + histidine [cytosol]. HMR_5957, encoded by SLC7A9 or SLC7A6 or SLC3A1.
- glutamine [compartment s] + histidine [cytosol] + Na+ [compartment s] -> glutamine [cytosol] + histidine [compartment s] + Na+ [cytosol]. HMR_5840, encoded by SLC7A6.
- D-serine [cytosol] + glutamine [compartment s] <-> D-serine [compartment s] + glutamine [cytosol]. HMR_8733, encoded by SLC7A10 or SLC3A2.
- D-serine [cytosol] + glycine [compartment s] <-> D-serine [compartment s] + glycine [cytosol]. HMR_8734, encoded by SLC7A10 or SLC3A2.
- D-serine [compartment s] -> D-serine [cytosol]. HMR 9191, encoded by SLC7A10 or SLC3A2.
- ATP [cytosol] + 3 glycine [cytosol] + H2O [cytosol] -> ADP [cytosol] + 3 glycine [compartment s] + Pi [cytosol]. HMR_7737, encoded by SLC32A1.
- glycine [compartment s] + H+ [compartment s] -> glycine [cytosol] + H+ [cytosol]. HMR_6371, encoded by SLC36A1 or SLC36A4.
- glycine [compartment s] + H+ [cytosol] + Na+ [compartment s] -> glycine [cytosol] + H+ [compartment s] + Na+ [cytosol]. HMR_9606, encoded by SLC38A5.
- chloride [compartment s] + glycine [compartment s] + Na+ [compartment s] -> chloride [cytosol] + glycine [cytosol] + Na+ [cytosol]. HMR_9616, encoded by SLC6A5 or SLC6A9.
- histidine [compartment s] + serine [cytosol] -> histidine [cytosol] + serine [compartment s]. HMR_5958, encoded by SLC7A9 or SLC7A6 or SLC3A1.
- histidine [cytosol] + Na+ [compartment s] + serine [compartment s] -> histidine [compartment s] + Na+ [cytosol] + serine [cytosol]. HMR_5845, encoded by SLC7A6.
- histidine [compartment s] + methionine [cytosol] -> histidine [cytosol] + methionine [compartment s]. HMR_5959, encoded by SLC7A9 or SLC7A6 or SLC3A1.
- histidine [cytosol] + methionine [compartment s] + Na+ [compartment s] -> histidine [compartment s] + methionine [cytosol] + Na+ [cytosol]. HMR_5850, encoded by SLC7A6.
- histidine [compartment s] + tryptophan [cytosol] -> histidine [cytosol] + tryptophan [compartment s]. HMR_5960, encoded by SLC7A9 or SLC7A6 or SLC3A1.
- histidine [cytosol] + Na+ [compartment s] + tryptophan [compartment s] -> histidine [compartment s] + Na+ [cytosol] + tryptophan [cytosol]. HMR_5855, encoded by SLC7A6.
- histidine [compartment s] + phenylalanine [cytosol] -> histidine [cytosol] + phenylalanine [compartment s]. HMR_5961, encoded by SLC7A9 or SLC7A6 or SLC3A1.
- histidine [cytosol] + Na+ [compartment s] + phenylalanine [compartment s] -> histidine [compartment s] + Na+ [cytosol] + phenylalanine [cytosol]. HMR_5860, encoded by SLC7A6.
- histidine [compartment s] + tyrosine [cytosol] -> histidine [cytosol] + tyrosine [compartment s]. HMR_5962, encoded by SLC7A9 or SLC7A6 or SLC3A1.
- histidine [cytosol] + Na+ [compartment s] + tyrosine [compartment s] -> histidine [compartment s] + Na+ [cytosol] + tyrosine [cytosol]. HMR_5865, encoded by SLC7A6.
- histidine [compartment s] + leucine [cytosol] -> histidine [cytosol] + leucine [compartment s]. HMR_5964, encoded by SLC7A9 or SLC7A6 or SLC3A1.
- histidine [cytosol] + leucine [compartment s] + Na+ [compartment s] -> histidine [compartment s] + leucine [cytosol] + Na+ [cytosol]. HMR_5875, encoded by SLC7A6.
- histidine [compartment s] + proline [cytosol] -> histidine [cytosol] + proline [compartment s]. HMR_5965, encoded by SLC7A9 or SLC7A6 or SLC3A1.
- histidine [cytosol] + Na+ [compartment s] + proline [compartment s] -> histidine [compartment s] + Na+ [cytosol] + proline [cytosol]. HMR_5880, encoded by SLC7A6.
- histidine [compartment s] + valine [cytosol] -> histidine [cytosol] + valine [compartment s]. HMR_5967, encoded by SLC7A9 or SLC7A6 or SLC3A1.
- histidine [cytosol] + Na+ [compartment s] + valine [compartment s] -> histidine [compartment s] + Na+ [cytosol] + valine [cytosol]. HMR_5890, encoded by SLC7A6.
- histidine [compartment s] + threonine [cytosol] -> histidine [cytosol] + threonine [compartment s]. HMR_5968, encoded by SLC7A9 or SLC7A6 or SLC3A1.
- histidine [cytosol] + Na+ [compartment s] + threonine [compartment s] -> histidine [compartment s] + Na+ [cytosol] + threonine [cytosol]. HMR_5895, encoded by SLC7A6.
- histidine [compartment s] + homoserine [cytosol] -> histidine [cytosol] + homoserine [compartment s]. HMR_5969, encoded by SLC7A9 or SLC7A6 or SLC3A1.
- histidine [cytosol] + homoserine [compartment s] + Na+ [compartment s] -> histidine [compartment s] + homoserine [cytosol] + Na+ [cytosol]. HMR_5900, encoded by SLC7A6.
- histidine [compartment s] + isoleucine [cytosol] -> histidine [cytosol] + isoleucine [compartment s]. HMR_5970, encoded by SLC7A9 or SLC7A6 or SLC3A1.
- histidine [cytosol] + isoleucine [compartment s] + Na+ [compartment s] -> histidine [compartment s] + isoleucine [cytosol] + Na+ [cytosol]. HMR_5905, encoded by SLC7A6.
- H+ [cytosol] + histidine [compartment s] + Na+ [compartment s] -> H+ [compartment s] + histidine [cytosol] + Na+ [cytosol]. HMR_6384, encoded by SLC38A5 or ENSG00000087916 or SLC38A2.
- chloride [compartment s] + histidine [compartment s] + 2 Na+ [compartment s] -> chloride [cytosol] + histidine [cytosol] + 2 Na+ [cytosol]. HMR 9593, encoded by ENSG00000087916 or SLC6A9.
- isoleucine [cytosol] + serine [compartment s] <-> isoleucine [compartment s] + serine [cytosol]. HMR_5511, encoded by SLC7A5.
- isoleucine [cytosol] + methionine [compartment s] <-> isoleucine [compartment s] + methionine [cytosol]. HMR_5522, encoded by SLC7A5.
- isoleucine [cytosol] + tryptophan [compartment s] <-> isoleucine [compartment s] + tryptophan [cytosol]. HMR_5532, encoded by SLC7A5 or ABCA1.
- isoleucine [cytosol] + phenylalanine [compartment s] <-> isoleucine [compartment s] + phenylalanine [cytosol]. HMR_5541, encoded by SLC7A5 or ABCA1.
- isoleucine [cytosol] + tyrosine [compartment s] <-> isoleucine [compartment s] + tyrosine [cytosol]. HMR_5549, encoded by SLC7A5.
- isoleucine [cytosol] + leucine [compartment s] <-> isoleucine [compartment s] + leucine [cytosol]. HMR_5562, encoded by SLC7A5.
- isoleucine [cytosol] + proline [compartment s] <-> isoleucine [compartment s] + proline [cytosol]. HMR_5567, encoded by SLC7A5.
- isoleucine [cytosol] + valine [compartment s] <-> isoleucine [compartment s] + valine [cytosol]. HMR_5574, encoded by SLC7A5.
- isoleucine [cytosol] + threonine [compartment s] <-> isoleucine [compartment s] + threonine [cytosol]. HMR_5576, encoded by SLC7A5.
- homoserine [cytosol] + isoleucine [compartment s] <-> homoserine [compartment s] + isoleucine [cytosol]. HMR_5577, encoded by SLC7A5.
- homoserine [cytosol] <-> homoserine [compartment s]. HMR_5441, no gene assigned.
- homoserine [cytosol] + serine [compartment s] <-> homoserine [compartment s] + serine [cytosol]. HMR_5510, encoded by SLC7A5.
- homoserine [cytosol] + methionine [compartment s] <-> homoserine [compartment s] + methionine [cytosol]. HMR_5521, encoded by SLC7A5.
- homoserine [cytosol] + tryptophan [compartment s] <-> homoserine [compartment s] + tryptophan [cytosol]. HMR_5531, encoded by SLC7A5 or ABCA1.
- homoserine [cytosol] + phenylalanine [compartment s] <-> homoserine [compartment s] + phenylalanine [cytosol]. HMR_5540, encoded by SLC7A5 or ABCA1.
- homoserine [cytosol] + tyrosine [compartment s] <-> homoserine [compartment s] + tyrosine [cytosol]. HMR_5548, encoded by SLC7A5.
- homoserine [cytosol] + leucine [compartment s] <-> homoserine [compartment s] + leucine [cytosol]. HMR_5561, encoded by SLC7A5.
- homoserine [cytosol] + proline [compartment s] <-> homoserine [compartment s] + proline [cytosol]. HMR_5566, encoded by SLC7A5.
- homoserine [cytosol] + valine [compartment s] <-> homoserine [compartment s] + valine [cytosol]. HMR_5573, encoded by SLC7A5.
- homoserine [cytosol] + threonine [compartment s] <-> homoserine [compartment s] + threonine [cytosol]. HMR_5575, encoded by SLC7A5.
- homoserine [compartment s] + Na+ [compartment s] + serine [cytosol] -> homoserine [cytosol] + Na+ [cytosol] + serine [compartment s]. HMR_5800, encoded by SLC7A6.
- homoserine [cytosol] + Na+ [compartment s] + serine [compartment s] -> homoserine [compartment s] + Na+ [cytosol] + serine [cytosol]. HMR_5645, encoded by SLC7A6 or SLC7A5.
- homoserine [compartment s] + methionine [cytosol] + Na+ [compartment s] -> homoserine [cytosol] + methionine [compartment s] + Na+ [cytosol]. HMR_5801, encoded by SLC7A6.
- homoserine [cytosol] + methionine [compartment s] + Na+ [compartment s] -> homoserine [compartment s] + methionine [cytosol] + Na+ [cytosol]. HMR_5660, encoded by SLC7A6 or SLC7A5.
- homoserine [compartment s] + Na+ [compartment s] + tryptophan [cytosol] -> homoserine [cytosol] + Na+ [cytosol] + tryptophan [compartment s]. HMR_5802, encoded by SLC7A6.
- homoserine [cytosol] + Na+ [compartment s] + tryptophan [compartment s] -> homoserine [compartment s] + Na+ [cytosol] + tryptophan [cytosol]. HMR_5675, encoded by SLC7A6 or SLC7A5.
- homoserine [compartment s] + Na+ [compartment s] + phenylalanine [cytosol] -> homoserine [cytosol] + Na+ [cytosol] + phenylalanine [compartment s]. HMR_5803, encoded by SLC7A6.
- homoserine [cytosol] + Na+ [compartment s] + phenylalanine [compartment s] -> homoserine [compartment s] + Na+ [cytosol] + phenylalanine [cytosol]. HMR_5690, encoded by SLC7A6.
- homoserine [compartment s] + Na+ [compartment s] + tyrosine [cytosol] -> homoserine [cytosol] + Na+ [cytosol] + tyrosine [compartment s]. HMR_5804, encoded by SLC7A6.
- homoserine [cytosol] + Na+ [compartment s] + tyrosine [compartment s] -> homoserine [compartment s] + Na+ [cytosol] + tyrosine [cytosol]. HMR_5705, encoded by SLC7A6.
- homoserine [compartment s] + leucine [cytosol] + Na+ [compartment s] -> homoserine [cytosol] + leucine [compartment s] + Na+ [cytosol]. HMR_5806, encoded by SLC7A6.
- homoserine [cytosol] + leucine [compartment s] + Na+ [compartment s] -> homoserine [compartment s] + leucine [cytosol] + Na+ [cytosol]. HMR_5735, encoded by SLC7A6.
- homoserine [compartment s] + Na+ [compartment s] + proline [cytosol] -> homoserine [cytosol] + Na+ [cytosol] + proline [compartment s]. HMR_5807, encoded by SLC7A6.
- homoserine [cytosol] + Na+ [compartment s] + proline [compartment s] -> homoserine [compartment s] + Na+ [cytosol] + proline [cytosol]. HMR_5750, encoded by SLC7A6.
- homoserine [compartment s] + Na+ [compartment s] + valine [cytosol] -> homoserine [cytosol] + Na+ [cytosol] + valine [compartment s]. HMR_5809, encoded by SLC7A6.
- homoserine [cytosol] + Na+ [compartment s] + valine [compartment s] -> homoserine [compartment s] + Na+ [cytosol] + valine [cytosol]. HMR_5780, encoded by SLC7A6.
- homoserine [compartment s] + Na+ [compartment s] + threonine [cytosol] -> homoserine [cytosol] + Na+ [cytosol] + threonine [compartment s]. HMR_5810, encoded by SLC7A6.
- homoserine [cytosol] + Na+ [compartment s] + threonine [compartment s] -> homoserine [compartment s] + Na+ [cytosol] + threonine [cytosol]. HMR_5795, encoded by SLC7A6.
- homoserine [compartment s] + isoleucine [cytosol] + Na+ [compartment s] -> homoserine [cytosol] + isoleucine [compartment s] + Na+ [cytosol]. HMR_5811, encoded by SLC7A6.
- homoserine [cytosol] + isoleucine [compartment s] + Na+ [compartment s] -> homoserine [compartment s] + isoleucine [cytosol] + Na+ [cytosol]. HMR_5826, encoded by SLC7A6.
- homoserine [compartment s] + lysine [cytosol] + Na+ [compartment s] -> homoserine [cytosol] + lysine [compartment s] + Na+ [cytosol]. HMR_5897, encoded by SLC7A6.
- homoserine [cytosol] + lysine [compartment s] -> homoserine [compartment s] + lysine [cytosol]. HMR_5921, encoded by SLC7A9 or SLC7A6 or SLC3A1.
- homoserine [compartment s] + Na+ [compartment s] + ornithine [cytosol] -> homoserine [cytosol] + Na+ [cytosol] + ornithine [compartment s]. HMR_5899, encoded by SLC7A6.
- homoserine [cytosol] + ornithine [compartment s] -> homoserine [compartment s] + ornithine [cytosol]. HMR_5953, encoded by SLC7A9 or SLC7A6 or SLC3A1.
- homoserine [compartment s] + Na+ [compartment s] -> homoserine [cytosol] + Na+ [cytosol]. HMR_6379, encoded by SLC7A2 or SLC7A1 or SLC7A3.
- H+ [cytosol] + homoserine [compartment s] + Na+ [compartment s] -> H+ [compartment s] + homoserine [cytosol] + Na+ [cytosol]. HMR_6383, encoded by SLC7A2 or SLC7A1 or SLC7A3.
- lysine [cytosol] + ornithine [compartment s] <-> lysine [compartment s] + ornithine [cytosol]. HMR_5579, encoded by SLC7A6 or SLC7A5.
- lysine [compartment s] -> lysine [cytosol]. HMR_5071, encoded by SLC7A2 or SLC38A4 or SLC7A1 or SLC7A3.
- lysine [cytosol] + Na+ [compartment s] + serine [compartment s] -> lysine [compartment s] + Na+ [cytosol] + serine [cytosol]. HMR_5842, encoded by SLC7A6 or SLC3A1 or SLC7A7.
- lysine [compartment s] + serine [cytosol] -> lysine [cytosol] + serine [compartment s]. HMR_5910, encoded by SLC7A9 or SLC7A6 or SLC3A1.
- lysine [cytosol] + methionine [compartment s] + Na+ [compartment s] -> lysine [compartment s] + methionine [cytosol] + Na+ [cytosol]. HMR_5847, encoded by SLC7A6.
- lysine [compartment s] + methionine [cytosol] -> lysine [cytosol] + methionine [compartment s]. HMR_5911, encoded by SLC7A9 or SLC7A6 or SLC3A1.
- lysine [cytosol] + Na+ [compartment s] + tryptophan [compartment s] -> lysine [compartment s] + Na+ [cytosol] + tryptophan [cytosol]. HMR_5852, encoded by SLC7A6.
- lysine [compartment s] + tryptophan [cytosol] -> lysine [cytosol] + tryptophan [compartment s]. HMR_5912, encoded by SLC7A9 or SLC7A6 or SLC3A1.
- lysine [cytosol] + Na+ [compartment s] + phenylalanine [compartment s] -> lysine [compartment s] + Na+ [cytosol] + phenylalanine [cytosol]. HMR_5857, encoded by SLC7A6.
- lysine [compartment s] + phenylalanine [cytosol] -> lysine [cytosol] + phenylalanine [compartment s]. HMR_5913, encoded by SLC7A9 or SLC7A6 or SLC3A1.
- lysine [cytosol] + Na+ [compartment s] + tyrosine [compartment s] -> lysine [compartment s] + Na+ [cytosol] + tyrosine [cytosol]. HMR_5862, encoded by SLC7A6.
- lysine [compartment s] + tyrosine [cytosol] -> lysine [cytosol] + tyrosine [compartment s]. HMR_5914, encoded by SLC7A9 or SLC7A6 or SLC3A1.
- leucine [compartment s] + lysine [cytosol] + Na+ [compartment s] -> leucine [cytosol] + lysine [compartment s] + Na+ [cytosol]. HMR_5872, encoded by SLC7A6.
- leucine [cytosol] <-> leucine [compartment s]. HMR_5085, encoded by SLC7A2 or SLC7A8 or SLC7A5 or SLC36A1 or SLC7A1 or SLC43A1 or SLC7A7 or SLC7A3 or SLC43A2 or SLC3A2.
- leucine [compartment s] + Na+ [compartment s] -> leucine [cytosol] + Na+ [cytosol]. HMR_5315, encoded by SLC7A2 or SLC6A15 or ENSG00000087916 or SLC38A1 or SLC38A2 or SLC38A4 or SLC7A1 or SLC7A3 or SLC3A2 or SLC6A19.
- leucine [cytosol] + serine [compartment s] <-> leucine [compartment s] + serine [cytosol]. HMR_5505, encoded by SLC7A5.
- leucine [cytosol] + methionine [compartment s] <-> leucine [compartment s] + methionine [cytosol]. HMR_5516, encoded by SLC7A5 or SLC3A2.
- leucine [cytosol] + tryptophan [compartment s] <-> leucine [compartment s] + tryptophan [cytosol]. HMR_5526, encoded by SLC7A5.
- leucine [cytosol] + phenylalanine [compartment s] <-> leucine [compartment s] + phenylalanine [cytosol]. HMR_5535, encoded by SLC7A5 or ABCA1.
- leucine [cytosol] + tyrosine [compartment s] <-> leucine [compartment s] + tyrosine [cytosol]. HMR_5543, encoded by SLC7A5.
- leucine [cytosol] + proline [compartment s] <-> leucine [compartment s] + proline [cytosol]. HMR_5557, encoded by SLC7A5.
- leucine [cytosol] + valine [compartment s] <-> leucine [compartment s] + valine [cytosol]. HMR_5559, encoded by SLC7A5.
- leucine [cytosol] + threonine [compartment s] <-> leucine [compartment s] + threonine [cytosol]. HMR_5560, encoded by SLC7A5.
- leucine [compartment s] + Na+ [compartment s] + serine [cytosol] -> leucine [cytosol] + Na+ [cytosol] + serine [compartment s]. HMR_5725, encoded by SLC7A6.
- leucine [cytosol] + Na+ [compartment s] + serine [compartment s] -> leucine [compartment s] + Na+ [cytosol] + serine [cytosol]. HMR_5640, encoded by SLC7A6 or SLC7A5.
- leucine [compartment s] + methionine [cytosol] + Na+ [compartment s] -> leucine [cytosol] + methionine [compartment s] + Na+ [cytosol]. HMR_5726, encoded by SLC7A6.
- leucine [cytosol] + methionine [compartment s] + Na+ [compartment s] -> leucine [compartment s] + methionine [cytosol] + Na+ [cytosol]. HMR_5655, encoded by SLC7A6 or SLC7A5.
- leucine [compartment s] + Na+ [compartment s] + tryptophan [cytosol] -> leucine [cytosol] + Na+ [cytosol] + tryptophan [compartment s]. HMR_5727, encoded by SLC7A6.
- leucine [cytosol] + Na+ [compartment s] + tryptophan [compartment s] -> leucine [compartment s] + Na+ [cytosol] + tryptophan [cytosol]. HMR_5670, encoded by SLC7A6 or SLC7A5.
- leucine [compartment s] + Na+ [compartment s] + phenylalanine [cytosol] -> leucine [cytosol] + Na+ [cytosol] + phenylalanine [compartment s]. HMR_5728, encoded by SLC7A6.
- leucine [cytosol] + Na+ [compartment s] + phenylalanine [compartment s] -> leucine [compartment s] + Na+ [cytosol] + phenylalanine [cytosol]. HMR_5685, encoded by SLC7A6.
- leucine [compartment s] + Na+ [compartment s] + tyrosine [cytosol] -> leucine [cytosol] + Na+ [cytosol] + tyrosine [compartment s]. HMR_5729, encoded by SLC7A6.
- leucine [cytosol] + Na+ [compartment s] + tyrosine [compartment s] -> leucine [compartment s] + Na+ [cytosol] + tyrosine [cytosol]. HMR_5700, encoded by SLC7A6.
- leucine [compartment s] + Na+ [compartment s] + proline [cytosol] -> leucine [cytosol] + Na+ [cytosol] + proline [compartment s]. HMR_5731, encoded by SLC7A6.
- leucine [cytosol] + Na+ [compartment s] + proline [compartment s] -> leucine [compartment s] + Na+ [cytosol] + proline [cytosol]. HMR_5746, encoded by SLC7A6.
- leucine [compartment s] + Na+ [compartment s] + valine [cytosol] -> leucine [cytosol] + Na+ [cytosol] + valine [compartment s]. HMR_5733, encoded by SLC7A6.
- leucine [cytosol] + Na+ [compartment s] + valine [compartment s] -> leucine [compartment s] + Na+ [cytosol] + valine [cytosol]. HMR_5776, encoded by SLC7A6.
- leucine [compartment s] + Na+ [compartment s] + threonine [cytosol] -> leucine [cytosol] + Na+ [cytosol] + threonine [compartment s]. HMR_5734, encoded by SLC7A6.
- leucine [cytosol] + Na+ [compartment s] + threonine [compartment s] -> leucine [compartment s] + Na+ [cytosol] + threonine [cytosol]. HMR_5791, encoded by SLC7A6.
- isoleucine [cytosol] + leucine [compartment s] + Na+ [compartment s] -> isoleucine [compartment s] + leucine [cytosol] + Na+ [cytosol]. HMR_5736, encoded by SLC7A6.
- isoleucine [compartment s] + Na+ [compartment s] + serine [cytosol] -> isoleucine [cytosol] + Na+ [cytosol] + serine [compartment s]. HMR_5815, encoded by SLC7A6.
- isoleucine [cytosol] + Na+ [compartment s] + serine [compartment s] -> isoleucine [compartment s] + Na+ [cytosol] + serine [cytosol]. HMR_5646, encoded by SLC7A6 or SLC7A5.
- isoleucine [compartment s] + methionine [cytosol] + Na+ [compartment s] -> isoleucine [cytosol] + methionine [compartment s] + Na+ [cytosol]. HMR_5816, encoded by SLC7A6.
- isoleucine [cytosol] + methionine [compartment s] + Na+ [compartment s] -> isoleucine [compartment s] + methionine [cytosol] + Na+ [cytosol]. HMR_5661, encoded by SLC7A6 or SLC7A5.
- isoleucine [compartment s] + Na+ [compartment s] + tryptophan [cytosol] -> isoleucine [cytosol] + Na+ [cytosol] + tryptophan [compartment s]. HMR_5817, encoded by SLC7A6.
- isoleucine [cytosol] + Na+ [compartment s] + tryptophan [compartment s] -> isoleucine [compartment s] + Na+ [cytosol] + tryptophan [cytosol]. HMR_5676, encoded by SLC7A6 or SLC7A5.
- isoleucine [compartment s] + Na+ [compartment s] + phenylalanine [cytosol] -> isoleucine [cytosol] + Na+ [cytosol] + phenylalanine [compartment s]. HMR_5818, encoded by SLC7A6.
- isoleucine [cytosol] + Na+ [compartment s] + phenylalanine [compartment s] -> isoleucine [compartment s] + Na+ [cytosol] + phenylalanine [cytosol]. HMR_5691, encoded by SLC7A6.
- isoleucine [compartment s] + Na+ [compartment s] + tyrosine [cytosol] -> isoleucine [cytosol] + Na+ [cytosol] + tyrosine [compartment s]. HMR_5819, encoded by SLC7A6.
- isoleucine [cytosol] + Na+ [compartment s] + tyrosine [compartment s] -> isoleucine [compartment s] + Na+ [cytosol] + tyrosine [cytosol]. HMR_5706, encoded by SLC7A6.
- isoleucine [compartment s] + leucine [cytosol] + Na+ [compartment s] -> isoleucine [cytosol] + leucine [compartment s] + Na+ [cytosol]. HMR_5821, encoded by SLC7A6.
- isoleucine [cytosol] + Na+ [compartment s] + proline [compartment s] -> isoleucine [compartment s] + Na+ [cytosol] + proline [cytosol]. HMR_5751, encoded by SLC7A6.
- isoleucine [compartment s] + Na+ [compartment s] + proline [cytosol] -> isoleucine [cytosol] + Na+ [cytosol] + proline [compartment s]. HMR_5822, encoded by SLC7A6.
- isoleucine [cytosol] + Na+ [compartment s] + valine [compartment s] -> isoleucine [compartment s] + Na+ [cytosol] + valine [cytosol]. HMR_5781, encoded by SLC7A6.
- isoleucine [compartment s] + Na+ [compartment s] + valine [cytosol] -> isoleucine [cytosol] + Na+ [cytosol] + valine [compartment s]. HMR_5824, encoded by SLC7A6.
- isoleucine [cytosol] + Na+ [compartment s] + threonine [compartment s] -> isoleucine [compartment s] + Na+ [cytosol] + threonine [cytosol]. HMR_5796, encoded by SLC7A6.
- isoleucine [compartment s] + Na+ [compartment s] + threonine [cytosol] -> isoleucine [cytosol] + Na+ [cytosol] + threonine [compartment s]. HMR_5825, encoded by SLC7A6.
- isoleucine [cytosol] + lysine [compartment s] -> isoleucine [compartment s] + lysine [cytosol]. HMR_5922, encoded by SLC7A9 or SLC7A6 or SLC3A1.
- isoleucine [compartment s] + lysine [cytosol] + Na+ [compartment s] -> isoleucine [cytosol] + lysine [compartment s] + Na+ [cytosol]. HMR_5902, encoded by SLC7A6.
- isoleucine [cytosol] + ornithine [compartment s] -> isoleucine [compartment s] + ornithine [cytosol]. HMR_5954, encoded by SLC7A9 or SLC7A6 or SLC3A1.
- isoleucine [compartment s] + Na+ [compartment s] + ornithine [cytosol] -> isoleucine [cytosol] + Na+ [cytosol] + ornithine [compartment s]. HMR_5904, encoded by SLC7A6.
- ornithine [compartment s] -> ornithine [cytosol]. HMR_5094, encoded by SLC7A2 or SLC38A4 or SLC7A1 or SLC7A3.
- Na+ [compartment s] + ornithine [cytosol] + serine [compartment s] -> Na+ [cytosol] + ornithine [compartment s] + serine [cytosol]. HMR_5844, encoded by SLC7A6.
- ornithine [compartment s] + serine [cytosol] -> ornithine [cytosol] + serine [compartment s]. HMR_5942, encoded by SLC7A9 or SLC7A6 or SLC3A1.
- methionine [compartment s] + Na+ [compartment s] + ornithine [cytosol] -> methionine [cytosol] + Na+ [cytosol] + ornithine [compartment s]. HMR_5849, encoded by SLC7A6.
- methionine [cytosol] -> methionine [compartment s]. HMR_5073, encoded by SLC7A2 or SLC7A8 or SLC7A5 or SLC36A1 or SLC7A1 or SLC43A1 or SLC7A7 or SLC7A3 or SLC43A2 or SLC3A2.
- methionine [compartment s] + Na+ [compartment s] -> methionine [cytosol] + Na+ [cytosol]. HMR_5324, encoded by SLC6A15 or ENSG00000087916 or SLC38A1 or SLC38A2 or SLC38A4 or SLC6A19 or SLC22A5.
- methionine [cytosol] + serine [compartment s] <-> methionine [compartment s] + serine [cytosol]. HMR_5500, encoded by SLC7A5.
- methionine [cytosol] + tryptophan [compartment s] <-> methionine [compartment s] + tryptophan [cytosol]. HMR_5512, encoded by SLC7A5.
- methionine [cytosol] + phenylalanine [compartment s] <-> methionine [compartment s] + phenylalanine [cytosol]. HMR_5513, encoded by SLC7A5.
- methionine [cytosol] + tyrosine [compartment s] <-> methionine [compartment s] + tyrosine [cytosol]. HMR_5514, encoded by SLC7A5.
- methionine [cytosol] + proline [compartment s] <-> methionine [compartment s] + proline [cytosol]. HMR_5517, encoded by SLC7A5.
- methionine [cytosol] + valine [compartment s] <-> methionine [compartment s] + valine [cytosol]. HMR_5519, encoded by SLC7A5.
- methionine [cytosol] + threonine [compartment s] <-> methionine [compartment s] + threonine [cytosol]. HMR_5520, encoded by SLC7A5.
- methionine [compartment s] + Na+ [compartment s] + serine [cytosol] -> methionine [cytosol] + Na+ [cytosol] + serine [compartment s]. HMR_5650, encoded by SLC7A6 or SLC7A5.
- methionine [cytosol] + Na+ [compartment s] + serine [compartment s] -> methionine [compartment s] + Na+ [cytosol] + serine [cytosol]. HMR_5635, encoded by SLC7A6 or SLC7A5.
- methionine [compartment s] + Na+ [compartment s] + tryptophan [cytosol] -> methionine [cytosol] + Na+ [cytosol] + tryptophan [compartment s]. HMR_5651, encoded by SLC7A6 or SLC7A5.
- methionine [cytosol] + Na+ [compartment s] + tryptophan [compartment s] -> methionine [compartment s] + Na+ [cytosol] + tryptophan [cytosol]. HMR_5666, encoded by SLC7A6 or SLC7A5.
- methionine [compartment s] + Na+ [compartment s] + phenylalanine [cytosol] -> methionine [cytosol] + Na+ [cytosol] + phenylalanine [compartment s]. HMR_5652, encoded by SLC7A6 or SLC7A5.
- methionine [cytosol] + Na+ [compartment s] + phenylalanine [compartment s] -> methionine [compartment s] + Na+ [cytosol] + phenylalanine [cytosol]. HMR_5681, encoded by SLC7A6.
- methionine [compartment s] + Na+ [compartment s] + tyrosine [cytosol] -> methionine [cytosol] + Na+ [cytosol] + tyrosine [compartment s]. HMR_5653, encoded by SLC7A6 or SLC7A5.
- methionine [cytosol] + Na+ [compartment s] + tyrosine [compartment s] -> methionine [compartment s] + Na+ [cytosol] + tyrosine [cytosol]. HMR_5696, encoded by SLC7A6.
- methionine [compartment s] + Na+ [compartment s] + proline [cytosol] -> methionine [cytosol] + Na+ [cytosol] + proline [compartment s]. HMR_5656, encoded by SLC7A6 or SLC7A5.
- methionine [cytosol] + Na+ [compartment s] + proline [compartment s] -> methionine [compartment s] + Na+ [cytosol] + proline [cytosol]. HMR_5741, encoded by SLC7A6.
- methionine [compartment s] + Na+ [compartment s] + valine [cytosol] -> methionine [cytosol] + Na+ [cytosol] + valine [compartment s]. HMR_5658, encoded by SLC7A6 or SLC7A5.
- methionine [cytosol] + Na+ [compartment s] + valine [compartment s] -> methionine [compartment s] + Na+ [cytosol] + valine [cytosol]. HMR_5771, encoded by SLC7A6.
- methionine [compartment s] + Na+ [compartment s] + threonine [cytosol] -> methionine [cytosol] + Na+ [cytosol] + threonine [compartment s]. HMR_5659, encoded by SLC7A6 or SLC7A5.
- methionine [cytosol] + Na+ [compartment s] + threonine [compartment s] -> methionine [compartment s] + Na+ [cytosol] + threonine [cytosol]. HMR_5786, encoded by SLC7A6.
- chloride [compartment s] + methionine [compartment s] + 2 Na+ [compartment s] -> chloride [cytosol] + methionine [cytosol] + 2 Na+ [cytosol]. HMR_9597, encoded by ENSG00000087916 or SLC6A9.
- methionine [cytosol] + ornithine [compartment s] -> methionine [compartment s] + ornithine [cytosol]. HMR_5943, encoded by SLC7A9 or SLC7A6 or SLC3A1.
- Na+ [compartment s] + ornithine [cytosol] + tryptophan [compartment s] -> Na+ [cytosol] + ornithine [compartment s] + tryptophan [cytosol]. HMR_5854, encoded by SLC7A6.
- ornithine [compartment s] + tryptophan [cytosol] -> ornithine [cytosol] + tryptophan [compartment s]. HMR_5944, encoded by SLC7A9 or SLC7A6 or SLC3A1.
- Na+ [compartment s] + ornithine [cytosol] + phenylalanine [compartment s] -> Na+ [cytosol] + ornithine [compartment s] + phenylalanine [cytosol]. HMR_5859, encoded by SLC7A6.
- ornithine [compartment s] + phenylalanine [cytosol] -> ornithine [cytosol] + phenylalanine [compartment s]. HMR_5945, encoded by SLC7A9 or SLC7A6 or SLC3A1.
- Na+ [compartment s] + ornithine [cytosol] + tyrosine [compartment s] -> Na+ [cytosol] + ornithine [compartment s] + tyrosine [cytosol]. HMR_5864, encoded by SLC7A6.

Subsystem: Transport, extracellular